No description (dengxiao01/model_contorl): Alternate Carbon Metabolism
Organism: Xanthomonas campestris pv. campestris str. ATCC 33913
9 reactions and 10 genes.
The model file names no subsystems; reactions are grouped by the subsystem or pathway that their identifiers have in BiGG, VMH, KEGG or MetaCyc, so a group may be only a fragment of its pathway.

reaction | equation | compartment | EC | gene rule | PMID
mnxr102543 | 2-phosphoglycolate + H2O ⇌ glycolate + phosphate | generic compartment 1 | 3.1.3.18, 3.1.3.29, 5.4.2.4 | gph;cbbZ;XCC2268 | -
mnxr145703 | alpha-D-mannose 6-phosphate ⇌ alpha-D-mannose 1-phosphate | generic compartment 1 | 5.4.2.2, 5.4.2.8 | xanA;XCC0626 | -
mnxr146751 | D-xylose ⇌ D-xylulose | generic compartment 1 | 5.3.1.5 | xylA1;XCC1758 or xylA2;XCC4100 | -
mnxr147510 | beta-D-fructose 1-phosphate + ATP ⇌ beta-D-fructose 1,6-bisphosphate + H(+) + ADP | generic compartment 1 | 2.7.1.11, 2.7.1.56 | fruK;XCC2371 | -
mnxr188185 | D-glucuronate + H(+) ⇌ beta-D-fructuronic acid | generic compartment 1 | 5.3.1.12 | uxaC;hrmI;XCC4117 | -
mnxr191977 | alpha-D-mannose 6-phosphate ⇌ beta-D-fructose 6-phosphate | generic compartment 1 | 5.3.1.8 | xanB;XCC0625 | -
mnxr99877 | H(+) + NADPH + dihydroxyacetone phosphate ⇌ NADP(+) + sn-glycerol 3-phosphate | generic compartment 1 | 1.1.1.49, 1.1.1.8, 1.1.1.94, 1.3.1.20 | gpsA;gpdA;XCC0204 | -
mnxr100348 | H(+) + ADP + sn-glycerol 3-phosphate ⇌ ATP + glycerol | generic compartment 1 | 2.7.1.30 | glpK;XCC0358 | -
mnxr99957 | 2-dehydro-3-deoxy-D-galactonate + H2O ⇌ D-galactonate | generic compartment 1 | 4.2.1.140, 4.2.1.39, 4.2.1.6 | dgoD;XCC1746 | -

Genes: glpK;XCC0358, gph;cbbZ;XCC2268, xanA;XCC0626, xylA1;XCC1758, xylA2;XCC4100, fruK;XCC2371, uxaC;hrmI;XCC4117, xanB;XCC0625, gpsA;gpdA;XCC0204, dgoD;XCC1746